A KEGG organism pathway
Organism: Streptomyces rutgersensis (Prokaryotes > Bacteria > Actinomycetota > Streptomyces)
Projected from a reference pathway through KEGG orthologs, so not all of it need apply to this organism.

Reactions
* Nitrate => Nitrite. Nitrite + Acceptor + H2O <=> Nitrate + Reduced acceptor (R00798, EC 1.7.99.-). Catalysed by nitrate reductase gamma subunit: narI (F0345_25260).
* Nitrate => Nitrite. Nitrate + Hydroquinone <=> Nitrite + Quinone + H2O (R09497, EC 1.7.5.1). Catalysed by nitrate reductase gamma subunit: narI.

This pathway is Nitrogen cycle - Streptomyces rutgersensis.
KEGG pathway srug01310
Class: Pathway map

This map is essentially the same as map00910 Nitrogen metabolism, but an emphasis here is how chemical compounds are transformed as a biogeochemical cycle and how different microorganisms are involved in specific transformation processes represented by KEGG module M numbers. They include: nitrogen fixation of converting atmospheric nitrogen to ammonia by diazotrophs, such as Rhizobium and Klebsiella, nitrification or oxidation of ammonia to nitrite and nitrate by denitrifying bacteria, such as Nitrosospira, denitrification or reduction of nitrate ultimately to molecular nitrogen by denitrifying bacteria, such as Pseudomonas, dissimilatory nitrate reduction from nitrate to ammonia by many bacteria including Enterobacteria, and annamox or anaerobic ammonium oxidation for conversion of nitrite and ammonium ion directly to molecular nitrogen by certain Planctomycetota. In the nitrogen cycle, eukaryotes are involved only in the energy-consuming assimilatory nitrate reduction. More details of organism groups responsible for each transformation step can be viewed from Taxonomy mapping.
